Organism: Saccharomyces cerevisiae
Category: Metabolite Pathway / Metabolic

Summary:
The biosynthesis of cardiolipin (CL) begins in the endoplasmic reticulum. Glycerone phosphate interacts with an NADPH resulting in the release of NADP and glycerol 3-phosphate. Glycerol 3-phosphate reacts with glycerol-3-phosphate O-acyltransferase resulting in the release of 1-acyl-sn-glycerol 3-phosphate (lysophosphatidic acid or LysoPA). The resulting compound reacts with an acyl-CoA via lysophosphatidate acyltransferase, resulting in the release of a phosphatidic acid (PA or 1,2-diacyl-sn-glycerol 3-phosphate). Phosphatidic acid is transported to the mitochondrial outer membrane. Once in, it gets transported into the mitochondrial inner membrane. The phosphatidic acid reacts with cytidine triphosphate through a phosphatidate cytidyltransferase resulting in the release of a CDP-diacylglycerol (CDP-DG). The resulting compound reacts with a glycerol 3-phosphate through a CDP-diacylglycerol-glycerol-3-phosphate 3-phosphatidyltransferase resulting in the release of cytidine monophosphate and phosphatidylglycerophosphate (PGP). PGP reacts with phosphatidylglycerophosphatase GEP4 resulting in the release of phosphatidylglycerol (PG). PG reacts with a CDP-DG through a cardiolipin synthase resulting in the release of CL and cytidine monophosphate. Cardiolipin remodelling begins with the removal of an acyl chain to form 1-monolysocardiolipin (1-MLCL) via the lipase Cld1p. This is followed by the enzyme Taz1p transferring an acyl chain from a phospholipid (e.g. phosphatidylcholine) to reform cardiolipin.

Reactions:
1. Hydrogen Ion + Glycerone phosphate + NADPH => NADP + Glycerol 3-phosphate
2. (2E)-Hexadecenoyl-CoA + Glycerol 3-phosphate => Coenzyme A + 1-palmitoylglycerol 3-phosphate; catalysed by Glycerol-3-phosphate O-acyltransferase (GPT2, SCT1)
3. Palmityl-CoA + 1-palmitoylglycerol 3-phosphate => Coenzyme A + PA(10:0/16:1(11Z)); catalysed by oleoyl-CoA: lysophosphatidate acyltransferase (LOA1, ALE1, TGL4, SLC1, TGL5)
4. Transport: PA(10:0/16:1(11Z)) [Endoplasmic Reticulum] => PA(10:0/16:1(11Z)) [Mitochondrial Outer Membrane]; transporter: ERMES COMPLEX (MMM1, MDM12, MDM10, MDM34)
5. Transport: PA(10:0/16:1(11Z)) [Mitochondrial Outer Membrane] => PA(10:0/16:1(11Z)) [Inner Membrane]; transporter: Ups1/Mdm35p heterodimer (UPS1, MDM35)
6. PA(10:0/16:1(11Z)) + Cytidine triphosphate + Hydrogen Ion => Pyrophosphate + CDP-DG(10:0/16:1(11Z)); catalysed by Phosphatidate cytidylyltransferase (CDS1, TAM41); EC 2.7.7.41
7. CDP-DG(10:0/16:1(11Z)) + Glycerol 3-phosphate => Cytidine monophosphate + PGP(16:0/16:0) + Hydrogen Ion; catalysed by CDP-diacylglycerol--glycerol-3-phosphate 3-phosphatidyltransferase (PGS1); EC 2.7.8.5
8. Water + PGP(16:0/16:0) => PG(16:0/16:0) + Phosphate; catalysed by Phosphatidylglycerophosphatase GEP4, mitochondrial (GEP4); EC 3.1.3.27
9. PG(16:0/16:0) + CDP-DG(16:1(11Z)/20:0) => Cytidine monophosphate + Hydrogen Ion + CL(10:0/16:1(11Z)/16:1(11Z)/20:0); catalysed by Cardiolipin synthase (CMP-forming) (CRD1); EC 2.7.8.41
10. CL(10:0/16:1(11Z)/16:1(11Z)/20:0) => CL(10:0/16:1(11Z)/16:1(11Z)/20:0) (the change is not specified)
11. CL(10:0/16:1(11Z)/16:1(11Z)/20:0) => 1-MLCL(0:0/16:0/16:0/16:0); catalysed by lipase Cldp1 (CENPK1137D_3078)
12. 1-MLCL(0:0/16:0/16:0/16:0) => 2-MLCL(16:0/16:0/16:0/0:0)
13. 2-MLCL(16:0/16:0/16:0/0:0) => 2-MLCL(16:0/16:0/16:0/0:0) (the change is not specified)
14. 2-MLCL(16:0/16:0/16:0/0:0) => CL(10:0/16:1(11Z)/16:1(11Z)/20:0); catalysed by transacylase Taz1p (CENPK1137D_1833)

Proteins:
Glycerol-3-phosphate O-acyltransferase 2 (GPT2, P36148); Glycerol-3-phosphate O-acyltransferase 1 (SCT1, P32784); acyl-CoA:lyso-phospholipid acyltransferase (ALE1, Q08548); Probable 1-acyl-sn-glycerol-3-phosphate acyltransferase (SLC1, P33333); Lipase 4 (TGL4, P36165); Lysophosphatidic acid:oleoyl-CoA acyltransferase 1 (LOA1, Q06508); Lipase 5 (TGL5, Q12043); CDP-diacylglycerol--glycerol-3-phosphate 3-phosphatidyltransferase (PGS1, P25578); Phosphatidate cytidylyltransferase, mitochondrial (TAM41, P53230); Phosphatidylglycerophosphatase GEP4, mitochondrial (GEP4, P38812); Protein UPS1, mitochondrial (UPS1, Q05776); Mitochondrial distribution and morphology protein 34 (MDM34, P53083); Phosphatidate cytidylyltransferase (CDS1, P38221); Mitochondrial distribution and morphology protein 35 (MDM35, O60200); Maintenance of mitochondrial morphology protein 1 (MMM1, P41800); Mitochondrial distribution and morphology protein 10 (MDM10, P18409); Mitochondrial distribution and morphology protein 12 (MDM12, Q92328); Cardiolipin synthase (CMP-forming) (CRD1, Q07560); lipase Cldp1 (CENPK1137D_3078, N1P9W4); transacylase Taz1p (CENPK1137D_1833, N1NWI7)

Metabolites:
(2E)-Hexadecenoyl-CoA; 1-MLCL(0:0/16:0/16:0/16:0); 1-palmitoylglycerol 3-phosphate; 2-MLCL(16:0/16:0/16:0/0:0); CDP-DG(10:0/16:1(11Z)); CDP-DG(16:1(11Z)/20:0); CL(10:0/16:1(11Z)/16:1(11Z)/20:0); Coenzyme A; Cytidine monophosphate; Cytidine triphosphate; Glycerol 3-phosphate; Glycerone phosphate; Hydrogen Ion; NADP; NADPH; PA(10:0/16:1(11Z)); PG(16:0/16:0); PGP(16:0/16:0); Palmityl-CoA; Phosphate; Pyrophosphate; Water

References:
PMID 8196651, PMID 7961476, PMID 15210723, PMID 7476212, PMID 8789261, PMID 9169874, PMID 11544256, PMID 8196765, PMID 24374639, PMID 7608137, PMID 1332308, PMID 8972579, PMID 8203164

Pathway: Cardiolipin Biosynthesis CL(10:0/16:1(11Z)/16:1(11Z)/20:0) (SMP0004532, PW005330)